Path2Models BMID000000142578: Valine, leucine and isoleucine biosynthesis
Organism: Desulfovibrio vulgaris (strain RCH1)
23 reactions and 15 genes.
The model assigns no subsystems; reactions are grouped by the KEGG pathway of their KEGG reaction, so a group may be only a fragment of its pathway. Arrows are two-way because the pipeline did not curate directions.

reaction | equation | compartment | EC | gene rule | PMID
R03898 | H2O + citraconate(2-) <=> D-erythro-3-methylmalate(2-) | intracellular | 4.2.1.35 | Deval_2754 or Deval_2755 | -
(2R,3S)-3-methylmalate:NAD+ oxidoreductase | NADH(2-) + CO(2) + 2-oxobutanoate <=> D-erythro-3-methylmalate(2-) + NAD(+) | intracellular | 1.1.1.85, 1.1.1.n5 | Deval_2757 | -
3-Isopropylmalate:NAD+ oxidoreductase | H(+) + NADH(2-) + (2S)-2-isopropyl-3-oxosuccinate(2-) <=> NAD(+) + (2R,3S)-3-isopropylmalate(2-) | intracellular | 1.1.1.85 | Deval_2757 | -
3-Isopropylmalate hydro-lyase | (2R,3S)-3-isopropylmalate(2-) <=> 2-isopropylmaleate(2-) + H2O | intracellular | 4.2.1.33 | Deval_2754 or Deval_2755 | -
2-Isopropylmalate hydro-lyase | (2S)-2-isopropylmalate(2-) <=> 2-isopropylmaleate(2-) + H2O | intracellular | 4.2.1.33 | Deval_2754 or Deval_2755 | -
L-leucine:NAD+ oxidoreductase (deaminating) | H(+) + NADH(2-) + NH4(+) + 4-methyl-2-oxopentanoate <=> L-leucine zwitterion + H2O + NAD(+) | intracellular | 1.4.1.9 | Deval_2815 or Deval_2954 | -
L-Leucine:2-oxoglutarate aminotransferase | 4-methyl-2-oxopentanoate + L-glutamate <=> L-leucine zwitterion + 2-oxoglutarate | intracellular | 2.6.1.42, 2.6.1.6, 2.6.1.67 | Deval_2815 or Deval_2954 | -
L-Valine:2-oxoglutarate aminotransferase | 3-methyl-2-oxobutanoate + L-glutamate <=> L-valine zwitterion + 2-oxoglutarate | intracellular | 2.6.1.42, 2.6.1.6 | Deval_2815 or Deval_2954 | -
L-Isoleucine:2-oxoglutarate aminotransferase | 2-oxoglutarate + L-isoleucine zwitterion <=> (S)-3-methyl-2-oxovalerate + L-glutamate | intracellular | 2.6.1.42, 2.6.1.67 | Deval_2815 or Deval_2954 | -
(R)-2,3-Dihydroxy-3-methylpentanoate hydro-lyase | H2O + (S)-3-methyl-2-oxovalerate <=> (2R,3R)-2,3-dihydroxy-3-methylpentanoate | intracellular | 4.2.1.9 | Deval_0014 | -
(R)-2,3-Dihydroxy-3-methylpentanoate:NADP+ oxidoreductase (isomerizing) | H(+) + (R)-3-hydroxy-3-methyl-2-oxopentanoate + NADPH <=> (2R,3R)-2,3-dihydroxy-3-methylpentanoate + NADP(+) | intracellular | 1.1.1.86 | Deval_1273 | -
(R)-2,3-Dihydroxy-3-methylbutanoate:NADP+ oxidoreductase (isomerizing) | H(+) + 3-hydroxy-3-methyl-2-oxobutanoate + NADPH <=> NADP(+) + 2,3-dihydroxy-3-methylbutanoate | intracellular | 1.1.1.86 | Deval_1273 | -
2,3-Dihydroxy-3-methylbutanoate hydro-lyase | 2,3-dihydroxy-3-methylbutanoate <=> H2O + 3-methyl-2-oxobutanoate | intracellular | 4.2.1.9 | Deval_0014 | -
acetyl-CoA:3-methyl-2-oxobutanoate C-acetyltransferase (thioester-hydrolysing, carboxymethyl-forming) | H2O + acetyl-CoA(4-) + 3-methyl-2-oxobutanoate <=> H(+) + CoA + (2S)-2-isopropylmalate(2-) | intracellular | 2.3.3.13, 4.1.3.12 | Deval_1393 or Deval_2753 | -
L-Valine:pyruvate aminotransferase | 3-methyl-2-oxobutanoate + L-alanine zwitterion <=> L-valine zwitterion + pyruvate | intracellular | 2.6.1.66 | Deval_2815 or Deval_2954 | -
pyruvate:2-oxobutanoate acetaldehydetransferase (decarboxylating) | H(+) + 2-oxobutanoate + pyruvate <=> (S)-2-hydroxy-2-ethyl-3-oxobutanoate + CO(2) | intracellular | 2.2.1.6, 4.1.3.18 | Deval_0326 or Deval_0327 or Deval_0572 or Deval_1271 or Deval_1272 or Deval_3043 | -
(S)-2-Aceto-2-hydroxybutanoate:NADP+ oxidoreductase (isomerizing) | (S)-2-hydroxy-2-ethyl-3-oxobutanoate <=> (R)-3-hydroxy-3-methyl-2-oxopentanoate | intracellular | 1.1.1.86, 5.4.99.3 | Deval_1273 | -
pyruvate:pyruvate acetaldehydetransferase (decarboxylating) | H(+) + 2 pyruvate <=> CO(2) + 2-acetyllactate | intracellular | 2.2.1.6, 4.1.3.18 | Deval_0326 or Deval_0327 or Deval_0572 or Deval_1271 or Deval_1272 or Deval_3043 | -
2-Acetolactate methylmutase | 3-hydroxy-3-methyl-2-oxobutanoate <=> 2-acetyllactate | intracellular | 1.1.1.86, 5.4.99.3 | Deval_1273 | -
R01652 | H(+) + (2S)-2-isopropyl-3-oxosuccinate(2-) <=> CO(2) + 4-methyl-2-oxopentanoate | intracellular | 1.1.1.85 | Deval_2757 | -
L-Valine:NAD+ oxidoreductase(deaminating) | H(+) + NADH(2-) + NH4(+) + 3-methyl-2-oxobutanoate <=> L-valine zwitterion + H2O + NAD(+) | intracellular | 1.4.1.23, 1.4.1.9 | Deval_2815 or Deval_2954 | -
L-Isoleucine:NAD+ oxidoreductase(deaminating) | H2O + L-isoleucine zwitterion + NAD(+) <=> H(+) + NADH(2-) + NH4(+) + (S)-3-methyl-2-oxovalerate | intracellular | 1.4.1.9 | Deval_2815 or Deval_2954 | -
(R)-2-Methylmalate hydro-lyase | H2O + citraconate(2-) <=> D-citramalate(2-) | intracellular | 4.2.1.35 | Deval_2754 or Deval_2755 | -

Genes: Deval_2815, Deval_2954, Deval_2754, Deval_2755, Deval_2757, Deval_1273, Deval_1393, Deval_2753, Deval_0014, Deval_0326, Deval_0327, Deval_0572, Deval_1271, Deval_1272, Deval_3043